AGORA2 Enterococcus faecium UAA719: Squalene and cholesterol synthesis
Organism: Enterococcus faecium UAA719
5 reactions and 5 genes.

- CoA + H+ + Hydroxymethylglutaryl-CoA <-> Acetoacetyl-CoA + Acetyl-CoA + H2O in the cytosol. Hydroxymethylglutaryl CoA synthase (EC 2.3.3.10), encoded by SK7_RS07495.
- ATP + (R)-mevalonate -> (R)-5-phosphonatomevalonate(3-) + ADP + H+ in the cytosol. Mevalonate Kinase (ATP) Cytosol, encoded by SK7_RS04705.
- (R)-5-phosphonatomevalonate(3-) + ATP -> (R)-5-Diphosphomevalonate + ADP in the cytosol. Phosphomevalonate Kinase, Cytosol, encoded by SK7_RS04695.
- (R)-5-Diphosphomevalonate + ATP -> ADP + CO2 + Isopentenyl diphosphate + phosphate in the cytosol. Diphosphomevalonate Decarboxylase, Cytosol, encoded by SK7_RS04700.
- Isopentenyl diphosphate <-> Dimethylallyl diphosphate in the cytosol. Isopentenyl-Diphosphate D-Isomerase (EC 5.3.3.2), encoded by SK7_RS04690.

Genes: SK7_RS04700, SK7_RS07495, SK7_RS04690, SK7_RS04705, SK7_RS04695